SRR9205655.asm1 (Gibbons-Lab/2021_microbiome_course_data): Polyprenyl Metabolism
Organism: an organism or community that the file does not name
8 reactions and 4 genes.
The model file names no subsystems; reactions are grouped by the subsystem or pathway that their identifiers have in BiGG, VMH, KEGG or MetaCyc, so a group may be only a fragment of its pathway.

- 2-C-methyl-D-erythritol 2,4-cyclodiphosphate + 2 Reduced ferredoxin => 2 Oxidized ferredoxin + H2O + Hmbpp c in the cytosol. HMEDS, encoded by k141_16_2.
- 2 H+ + Hmbpp c + Nicotinamide adenine dinucleotide - reduced => H2O + Isopentenyl diphosphate + Nicotinamide adenine dinucleotide in the cytosol. HMEDR, encoded by k141_118_228.
- Farnesyl diphosphate + 7 Isopentenyl diphosphate => (E,E,E,E,E,E,E,Z,Z) Decaprenyl diphosphate + 7 Diphosphate in the cytosol. DCPDPS, no gene assigned.
- (E,E,E,E,E,E,E,Z,Z) Decaprenyl diphosphate + Isopentenyl diphosphate + H+ => Diphosphate + Undecaprenyl diphosphate in the cytosol. UDPDPS2, encoded by k141_108_26.
- Farnesyl diphosphate + 7 Isopentenyl diphosphate => All trans Decaprenyl diphosphate + 7 Diphosphate in the cytosol. Decaprenyl synthase (EC 2.5.1.91), encoded by k141_108_26 or k141_18_6.
- All trans Decaprenyl diphosphate + Isopentenyl diphosphate + H+ => Diphosphate + Undecaprenyl diphosphate in the cytosol. Undecaprenyl-diphosphate synthase, encoded by k141_108_26.
- Geranylgeranyl diphosphate + 7 Isopentenyl diphosphate + H+ => 7 Diphosphate + Undecaprenyl diphosphate in the cytosol. IPDPUDCT, encoded by k141_108_26.
- 2-C-methyl-D-erythritol 2,4-cyclodiphosphate + H+ => 1-hydroxy-2-methyl-2-(E)-butenyl 4-diphosphate + H2O in the cytosol. 2C-methyl-D-erythritol 2,4 cyclodiphosphate dehydratase, encoded by k141_16_2.